Pathway: Biosynthesis of secondary metabolites - Sphingomonas sp. CL5.1 (part 1 of 3)
KEGG pathway spcl01110
Organism: Sphingomonas sp. CL5.1 (Prokaryotes > Bacteria > Alphaproteobacteria > Sphingomonas)
Genes are placed on KEGG's reference pathway by orthology. The organism may not use every step.
Class: Pathway map

[Valine/isoleucine biosynthesis, pyruvate => valine / 2-oxobutanoate => isoleucine (module M00019, complete in this genome)]
Step 1: Pyruvate <=> (S)-2-Acetolactate. (S)-2-Acetolactate + CO2 <=> 2 Pyruvate (R00226, EC 2.2.1.6). Catalysed by acetolactate synthase I/II/III large subunit: F9288_07470, F9288_07835, F9288_08035, F9288_11055, F9288_13500, F9288_18500, F9288_20155; acetolactate synthase I/III small subunit: ilvN (F9288_11050).
Step 2: (S)-2-Acetolactate <=> 3-Hydroxy-3-methyl-2-oxobutanoic acid (R05071, EC 1.1.1.86). Catalysed by ketol-acid reductoisomerase: ilvC (F9288_11045).
Step 3: 3-Hydroxy-3-methyl-2-oxobutanoic acid <=> (R)-2,3-Dihydroxy-3-methylbutanoate. (R)-2,3-Dihydroxy-3-methylbutanoate + NADP+ <=> 3-Hydroxy-3-methyl-2-oxobutanoic acid + NADPH + H+ (R04440, EC 1.1.1.86). Catalysed by ketol-acid reductoisomerase: ilvC.
Alternative to steps 2-3: (S)-2-Acetolactate => (R)-2,3-Dihydroxy-3-methylbutanoate. (R)-2,3-Dihydroxy-3-methylbutanoate + NADP+ <=> (S)-2-Acetolactate + NADPH + H+ (R04439, EC 1.1.1.86). Catalysed by ketol-acid reductoisomerase: ilvC.
Step 4: (R)-2,3-Dihydroxy-3-methylbutanoate <=> 3-Methyl-2-oxobutanoic acid. (R)-2,3-Dihydroxy-3-methylbutanoate <=> 3-Methyl-2-oxobutanoic acid + H2O (R04441, EC 4.2.1.9). Catalysed by dihydroxy-acid dehydratase: ilvD (F9288_15355).
Step 5: 3-Methyl-2-oxobutanoic acid <=> L-Valine. L-Valine + 2-Oxoglutarate <=> 3-Methyl-2-oxobutanoic acid + L-Glutamate (R01214, EC 2.6.1.42). Catalysed by branched-chain amino acid aminotransferase: F9288_10760.
Step 6: New starting compound: 2-Oxobutanoate <=> (S)-2-Aceto-2-hydroxybutanoate. Pyruvate + 2-Oxobutanoate <=> (S)-2-Aceto-2-hydroxybutanoate + CO2 (R08648, EC 2.2.1.6). Catalysed by acetolactate synthase I/II/III large subunit: F9288_07470, F9288_07835, F9288_08035, F9288_11055, F9288_13500, F9288_18500, F9288_20155; acetolactate synthase I/III small subunit: ilvN.
Step 7: (S)-2-Aceto-2-hydroxybutanoate <=> (R)-3-Hydroxy-3-methyl-2-oxopentanoate (R05069, EC 1.1.1.86). Catalysed by ketol-acid reductoisomerase: ilvC.
Step 8: (R)-3-Hydroxy-3-methyl-2-oxopentanoate <=> (R)-2,3-Dihydroxy-3-methylpentanoate. (R)-2,3-Dihydroxy-3-methylpentanoate + NADP+ <=> (R)-3-Hydroxy-3-methyl-2-oxopentanoate + NADPH + H+ (R05068, EC 1.1.1.86). Catalysed by ketol-acid reductoisomerase: ilvC.
Step 9: (R)-2,3-Dihydroxy-3-methylpentanoate <=> (S)-3-Methyl-2-oxopentanoic acid. (R)-2,3-Dihydroxy-3-methylpentanoate <=> (S)-3-Methyl-2-oxopentanoic acid + H2O (R05070, EC 4.2.1.9). Catalysed by dihydroxy-acid dehydratase: ilvD.
Step 10: (S)-3-Methyl-2-oxopentanoic acid <=> L-Isoleucine. L-Isoleucine + 2-Oxoglutarate <=> (S)-3-Methyl-2-oxopentanoic acid + L-Glutamate (R02199, EC 2.6.1.42). Catalysed by branched-chain amino acid aminotransferase: F9288_10760.

[Histidine biosynthesis, PRPP => histidine (module M00026, complete in this genome)]
Step 1: 5-Phospho-alpha-D-ribose 1-diphosphate <=> 1-(5-Phospho-D-ribosyl)-ATP. 1-(5-Phospho-D-ribosyl)-ATP + Diphosphate <=> ATP + 5-Phospho-alpha-D-ribose 1-diphosphate (R01071, EC 2.4.2.17). Catalysed by ATP phosphoribosyltransferase: F9288_04795; ATP phosphoribosyltransferase regulatory subunit: F9288_20660.
Step 2: 1-(5-Phospho-D-ribosyl)-ATP <=> Phosphoribosyl-AMP. 1-(5-Phospho-D-ribosyl)-ATP + H2O <=> Phosphoribosyl-AMP + Diphosphate (R04035, EC 3.6.1.31). Catalysed by phosphoribosyl-ATP pyrophosphohydrolase: F9288_19010.
Step 3: Phosphoribosyl-AMP <=> 5-(5-Phospho-D-ribosylaminoformimino)-1-(5-phosphoribosyl)-imidazole-4-carboxamide. Phosphoribosyl-AMP + H2O <=> 5-(5-Phospho-D-ribosylaminoformimino)-1-(5-phosphoribosyl)-imidazole-4-carboxamide (R04037, EC 3.5.4.19). Catalysed by phosphoribosyl-AMP cyclohydrolase: hisI (F9288_10390).
Step 4: 5-(5-Phospho-D-ribosylaminoformimino)-1-(5-phosphoribosyl)-imidazole-4-carboxamide <=> N-(5'-Phospho-D-1'-ribulosylformimino)-5-amino-1-(5''-phospho-D-ribosyl)-4-imidazolecarboxamide (R04640, EC 5.3.1.16). Catalysed by phosphoribosylformimino-5-aminoimidazole carboxamide ribotide isomerase: hisA (F9288_10810).
Step 5: N-(5'-Phospho-D-1'-ribulosylformimino)-5-amino-1-(5''-phospho-D-ribosyl)-4-imidazolecarboxamide <=> D-erythro-1-(Imidazol-4-yl)glycerol 3-phosphate. N-(5'-Phospho-D-1'-ribulosylformimino)-5-amino-1-(5''-phospho-D-ribosyl)-4-imidazolecarboxamide + L-Glutamine <=> D-erythro-1-(Imidazol-4-yl)glycerol 3-phosphate + 1-(5'-Phosphoribosyl)-5-amino-4-imidazolecarboxamide + L-Glutamate (R04558, EC 4.3.2.10). Catalysed by imidazole glycerol-phosphate synthase subunit HisF: hisF (F9288_10800); imidazole glycerol-phosphate synthase subunit HisH: hisH (F9288_10815).
Step 6: D-erythro-1-(Imidazol-4-yl)glycerol 3-phosphate <=> 3-(Imidazol-4-yl)-2-oxopropyl phosphate. D-erythro-1-(Imidazol-4-yl)glycerol 3-phosphate <=> 3-(Imidazol-4-yl)-2-oxopropyl phosphate + H2O (R03457, EC 4.2.1.19). Catalysed by imidazoleglycerol-phosphate dehydratase: hisB (F9288_10825).
Step 7: 3-(Imidazol-4-yl)-2-oxopropyl phosphate <=> L-Histidinol phosphate. L-Histidinol phosphate + 2-Oxoglutarate <=> 3-(Imidazol-4-yl)-2-oxopropyl phosphate + L-Glutamate (R03243, EC 2.6.1.9). Catalysed by histidinol-phosphate aminotransferase: F9288_05350.
Step 8: L-Histidinol phosphate <=> L-Histidinol. L-Histidinol phosphate + H2O <=> L-Histidinol + Orthophosphate (R03013, EC 3.1.3.15). Catalysed by histidinol-phosphatase: F9288_03510.
Step 9: L-Histidinol <=> L-Histidinal. L-Histidinol + NAD+ <=> L-Histidinal + NADH + H+ (R03012, EC 1.1.1.23). Catalysed by histidinol dehydrogenase: hisD (F9288_04800).
Step 10: L-Histidinal <=> L-Histidine. L-Histidinal + H2O + NAD+ <=> L-Histidine + NADH + H+ (R01163, EC 1.1.1.23). Catalysed by histidinol dehydrogenase: hisD.

[Heme biosynthesis, animals and fungi, glycine => heme (module M00868, complete in this genome)]
Step 1: Glycine <=> 5-Aminolevulinate. Succinyl-CoA + Glycine <=> 5-Aminolevulinate + CoA + CO2 (R00830, EC 2.3.1.37). Catalysed by 5-aminolevulinate synthase: hemA (F9288_18110).
Step 2: 5-Aminolevulinate <=> Porphobilinogen. 2 5-Aminolevulinate <=> Porphobilinogen + 2 H2O (R00036, EC 4.2.1.24). Catalysed by porphobilinogen synthase: hemB (F9288_11720).
Step 3: Porphobilinogen <=> Hydroxymethylbilane. 4 Porphobilinogen + H2O <=> Hydroxymethylbilane + 4 Ammonia (R00084, EC 2.5.1.61). Catalysed by hydroxymethylbilane synthase: hemC (F9288_05580).
Step 4: Hydroxymethylbilane <=> Uroporphyrinogen III. Hydroxymethylbilane <=> Uroporphyrinogen III + H2O (R03165, EC 4.2.1.75). Catalysed by uroporphyrinogen-III synthase: F9288_05575.
Step 5: Uroporphyrinogen III <=> Coproporphyrinogen III. Uroporphyrinogen III <=> Coproporphyrinogen III + 4 CO2 (R03197, EC 4.1.1.37). Catalysed by uroporphyrinogen decarboxylase: F9288_05210.
Step 6: Coproporphyrinogen III <=> Protoporphyrinogen IX. Coproporphyrinogen III + Oxygen <=> Protoporphyrinogen IX + 2 CO2 + 2 H2O (R03220, EC 1.3.3.3). Catalysed by coproporphyrinogen III oxidase: hemF (F9288_20885).
Step 7: Protoporphyrinogen IX <=> Protoporphyrin. Protoporphyrinogen IX + 3 Oxygen <=> Protoporphyrin + 3 Hydrogen peroxide (R03222, EC 1.3.3.4). Catalysed by protoporphyrinogen/coproporphyrinogen III oxidase: F9288_13495.
Step 8: Protoporphyrin <=> Heme. Protoporphyrin + Fe2+ <=> Heme + 2 H+ (R00310, EC 4.98.1.1). Catalysed by protoporphyrin/coproporphyrin ferrochelatase: F9288_02980.

[Shikimate pathway, phosphoenolpyruvate + erythrose-4P => chorismate (module M00022, complete in this genome)]
Step 1: Phosphoenolpyruvate + D-Erythrose 4-phosphate <=> 2-Dehydro-3-deoxy-D-arabino-heptonate 7-phosphate. Phosphoenolpyruvate + D-Erythrose 4-phosphate + H2O <=> 2-Dehydro-3-deoxy-D-arabino-heptonate 7-phosphate + Orthophosphate (R01826, EC 2.5.1.54). Catalysed by 3-deoxy-7-phosphoheptulonate synthase: F9288_10060.
Step 2: 2-Dehydro-3-deoxy-D-arabino-heptonate 7-phosphate <=> 3-Dehydroquinate. 2-Dehydro-3-deoxy-D-arabino-heptonate 7-phosphate <=> 3-Dehydroquinate + Orthophosphate (R03083, EC 4.2.3.4). Catalysed by 3-dehydroquinate synthase: F9288_15440.
Step 3: 3-Dehydroquinate <=> 3-Dehydroshikimate. 3-Dehydroquinate <=> 3-Dehydroshikimate + H2O (R03084, EC 4.2.1.10). Catalysed by 3-dehydroquinate dehydratase II: aroQ (F9288_01950).
Step 4: 3-Dehydroshikimate <=> Shikimate. Shikimate + NADP+ <=> 3-Dehydroshikimate + NADPH + H+ (R02413, EC 1.1.1.25). Catalysed by shikimate dehydrogenase: F9288_05225.
Step 5: Shikimate <=> Shikimate 3-phosphate. ATP + Shikimate <=> ADP + Shikimate 3-phosphate (R02412, EC 2.7.1.71). Catalysed by shikimate kinase: F9288_15445.
Step 6: Shikimate 3-phosphate <=> 5-O-(1-Carboxyvinyl)-3-phosphoshikimate. Phosphoenolpyruvate + Shikimate 3-phosphate <=> Orthophosphate + 5-O-(1-Carboxyvinyl)-3-phosphoshikimate (R03460, EC 2.5.1.19). Catalysed by 3-phosphoshikimate 1-carboxyvinyltransferase: aroA (F9288_19170).
Step 7: 5-O-(1-Carboxyvinyl)-3-phosphoshikimate <=> Chorismate. 5-O-(1-Carboxyvinyl)-3-phosphoshikimate <=> Chorismate + Orthophosphate (R01714, EC 4.2.3.5). Catalysed by chorismate synthase: aroC (F9288_20645).

[Tryptophan biosynthesis, chorismate => tryptophan (module M00023, complete in this genome)]
Step 1: Chorismate <=> Anthranilate. Chorismate + Ammonia <=> Anthranilate + Pyruvate + H2O (R00985, EC 4.1.3.27). Catalysed by anthranilate synthase component I: trpE (F9288_10430); anthranilate synthase component II: F9288_17480. Alternatively: Chorismate + L-Glutamine <=> Anthranilate + Pyruvate + L-Glutamate (R00986, EC 4.1.3.27). Catalysed by anthranilate synthase component I: trpE; anthranilate synthase component II: F9288_17480.
Step 2: Anthranilate <=> N-(5-Phospho-D-ribosyl)anthranilate. N-(5-Phospho-D-ribosyl)anthranilate + Diphosphate <=> Anthranilate + 5-Phospho-alpha-D-ribose 1-diphosphate (R01073, EC 2.4.2.18). Catalysed by anthranilate phosphoribosyltransferase: trpD (F9288_17485).
Step 3: N-(5-Phospho-D-ribosyl)anthranilate <=> 1-(2-Carboxyphenylamino)-1-deoxy-D-ribulose 5-phosphate (R03509, EC 5.3.1.24). Catalysed by phosphoribosylanthranilate isomerase: F9288_14945.
Step 4: 1-(2-Carboxyphenylamino)-1-deoxy-D-ribulose 5-phosphate <=> Indoleglycerol phosphate. 1-(2-Carboxyphenylamino)-1-deoxy-D-ribulose 5-phosphate <=> Indoleglycerol phosphate + CO2 + H2O (R03508, EC 4.1.1.48). Catalysed by indole-3-glycerol phosphate synthase: trpC (F9288_17490).
Step 5: Indoleglycerol phosphate <=> L-Tryptophan. L-Serine + Indoleglycerol phosphate <=> L-Tryptophan + D-Glyceraldehyde 3-phosphate + H2O (R02722, EC 4.2.1.20). Catalysed by tryptophan synthase alpha chain: F9288_14935; tryptophan synthase beta chain: trpB (F9288_14940).

[Glyoxylate cycle (module M00012, complete in this genome)]
Step 1: Acetyl-CoA + Oxaloacetate <=> Citrate. Citrate + CoA <=> Acetyl-CoA + H2O + Oxaloacetate (R00351, EC 2.3.3.1, 2.3.3.5). Catalysed by citrate synthase: F9288_09480, F9288_14540; 2-methylcitrate synthase: prpC (F9288_17840).
Step 2: Citrate <=> cis-Aconitate. Citrate <=> cis-Aconitate + H2O (R01325, EC 4.2.1.3). Catalysed by aconitate hydratase A / 2-methylisocitrate dehydratase: acnA (F9288_20875).
Step 3: cis-Aconitate <=> Isocitrate. Isocitrate <=> cis-Aconitate + H2O (R01900, EC 4.2.1.3). Catalysed by aconitate hydratase A / 2-methylisocitrate dehydratase: acnA.
Step 4: Isocitrate <=> Glyoxylate. Isocitrate <=> Succinate + Glyoxylate (R00479, EC 4.1.3.1). Catalysed by isocitrate/methylisocitrate lyase: F9288_04295.
Step 5: Acetyl-CoA + Glyoxylate <=> (S)-Malate. (S)-Malate + CoA <=> Acetyl-CoA + H2O + Glyoxylate (R00472, EC 2.3.3.9). Catalysed by malate synthase: F9288_01385, F9288_19530.
Step 6: (S)-Malate <=> Oxaloacetate. (S)-Malate + NAD+ <=> Oxaloacetate + NADH + H+ (R00342, EC 1.1.1.37). Catalysed by malate dehydrogenase: mdh (F9288_19795).

[Threonine biosynthesis, aspartate => homoserine => threonine (module M00018, complete in this genome)]
Step 1: L-Aspartate <=> 4-Phospho-L-aspartate. ATP + L-Aspartate <=> ADP + 4-Phospho-L-aspartate (R00480, EC 2.7.2.4). Catalysed by aspartate kinase: F9288_03880.
Step 2: 4-Phospho-L-aspartate <=> L-Aspartate 4-semialdehyde. L-Aspartate 4-semialdehyde + Orthophosphate + NADP+ <=> 4-Phospho-L-aspartate + NADPH + H+ (R02291, EC 1.2.1.11). Catalysed by aspartate-semialdehyde dehydrogenase: F9288_15705.
Step 3: L-Aspartate 4-semialdehyde <=> L-Homoserine. L-Homoserine + NAD+ <=> L-Aspartate 4-semialdehyde + NADH + H+ (R01773, EC 1.1.1.3). Catalysed by homoserine dehydrogenase: F9288_15160. Alternatively: L-Homoserine + NADP+ <=> L-Aspartate 4-semialdehyde + NADPH + H+ (R01775, EC 1.1.1.3). Catalysed by homoserine dehydrogenase: F9288_15160.
Step 4: L-Homoserine <=> O-Phospho-L-homoserine. ATP + L-Homoserine <=> ADP + O-Phospho-L-homoserine (R01771, EC 2.7.1.39). Catalysed by homoserine kinase type II: thrB (F9288_17740).
Step 5: O-Phospho-L-homoserine <=> L-Threonine. O-Phospho-L-homoserine + H2O <=> L-Threonine + Orthophosphate (R01466, EC 4.2.3.1). Catalysed by threonine synthase: F9288_00255, F9288_03765.

[Leucine biosynthesis, 2-oxoisovalerate => 2-oxoisocaproate (module M00432, complete in this genome)]
Step 1: 3-Methyl-2-oxobutanoic acid + Acetyl-CoA <=> alpha-Isopropylmalate. alpha-Isopropylmalate + CoA <=> Acetyl-CoA + 3-Methyl-2-oxobutanoic acid + H2O (R01213, EC 2.3.3.13). Catalysed by 2-isopropylmalate synthase: leuA (F9288_11025).
Step 2: alpha-Isopropylmalate <=> (2R,3S)-3-Isopropylmalate. alpha-Isopropylmalate <=> 2-Isopropylmaleate + H2O (R03968, EC 4.2.1.33). Catalysed by 3-isopropylmalate/(R)-2-methylmalate dehydratase large subunit: leuC (F9288_06895), leuC (F9288_07500); 3-isopropylmalate/(R)-2-methylmalate dehydratase small subunit: leuD (F9288_06890), leuD (F9288_07505). Then: (2R,3S)-3-Isopropylmalate <=> 2-Isopropylmaleate + H2O (R04001, EC 4.2.1.33). Catalysed by 3-isopropylmalate/(R)-2-methylmalate dehydratase large subunit: leuC; 3-isopropylmalate/(R)-2-methylmalate dehydratase small subunit: leuD.
Step 3: (2R,3S)-3-Isopropylmalate => 4-Methyl-2-oxopentanoate. (2R,3S)-3-Isopropylmalate + NAD+ <=> (2S)-2-Isopropyl-3-oxosuccinate + NADH + H+ (R04426, EC 1.1.1.85). Catalysed by 3-isopropylmalate dehydrogenase: leuB (F9288_17595). Then: 4-Methyl-2-oxopentanoate + CO2 <=> (2S)-2-Isopropyl-3-oxosuccinate (R01652). Non-enzymatic.

[dTDP-L-Rha biosynthesis, Glc-1P => dTDP-L-Rha (module M00793, complete in this genome)]
Step 1: D-Glucose 1-phosphate <=> dTDP-glucose. dTTP + D-Glucose 1-phosphate <=> Diphosphate + dTDP-glucose (R02328, EC 2.7.7.24). Catalysed by glucose-1-phosphate thymidylyltransferase: rfbA (F9288_10080).
Step 2: dTDP-glucose <=> dTDP-4-oxo-6-deoxy-D-glucose. dTDP-glucose <=> dTDP-4-oxo-6-deoxy-D-glucose + H2O (R06513, EC 4.2.1.46). Catalysed by dTDP-glucose 4,6-dehydratase: rfbB (F9288_10090).
Step 3: dTDP-4-oxo-6-deoxy-D-glucose <=> dTDP-4-dehydro-beta-L-rhamnose (R06514, EC 5.1.3.13). Catalysed by dTDP-4-dehydrorhamnose 3,5-epimerase: rfbC (F9288_10095).
Step 4: dTDP-4-dehydro-beta-L-rhamnose <=> dTDP-L-rhamnose. dTDP-L-rhamnose + NADP+ <=> dTDP-4-dehydro-beta-L-rhamnose + NADPH + H+ (R02777, EC 1.1.1.133). Catalysed by dTDP-4-dehydrorhamnose reductase: rfbD (F9288_10085).

[Cysteine biosynthesis, serine => cysteine (module M00021, complete in this genome)]
Step 1: L-Serine <=> O-Acetyl-L-serine. L-Serine + Acetyl-CoA <=> O-Acetyl-L-serine + CoA (R00586, EC 2.3.1.30). Catalysed by serine O-acetyltransferase: F9288_07120, F9288_11375.
Step 2: O-Acetyl-L-serine + Hydrogen sulfide <=> L-Cysteine. O-Acetyl-L-serine + Hydrogen sulfide <=> L-Cysteine + Acetate (R00897, EC 2.5.1.47). Catalysed by cysteine synthase: cysK (F9288_14350), F9288_21080.

[Heme biosynthesis, plants and bacteria, glutamate => heme (module M00121, partly present)]
Step 1: L-Glutamate <=> L-Glutamyl-tRNA(Glu). tRNA(Glu) + L-Glutamate + ATP <=> L-Glutamyl-tRNA(Glu) + Diphosphate + AMP (R05578, EC 6.1.1.17). Catalysed by glutamyl-tRNA synthetase: F9288_05440, F9288_14545.
Step 2: L-Glutamyl-tRNA(Glu) <=> (S)-4-Amino-5-oxopentanoate. Reaction R04109. No gene is listed for this step.
Step 3: (S)-4-Amino-5-oxopentanoate <=> 5-Aminolevulinate. 5-Aminolevulinate <=> (S)-4-Amino-5-oxopentanoate (R02272, EC 5.4.3.8). Catalysed by glutamate-1-semialdehyde 2,1-aminomutase: F9288_09680.
Step 4: 5-Aminolevulinate <=> Porphobilinogen. Reaction R00036 (hemB), as in step 2 of module M00868.
Step 5: Porphobilinogen <=> Hydroxymethylbilane. Reaction R00084 (hemC), as in step 3 of module M00868.
Step 6: Hydroxymethylbilane <=> Uroporphyrinogen III. Reaction R03165 (F9288_05575), as in step 4 of module M00868.
Step 7: Uroporphyrinogen III <=> Coproporphyrinogen III. Reaction R03197 (F9288_05210), as in step 5 of module M00868.
Step 8: Coproporphyrinogen III <=> Protoporphyrinogen IX. Reaction R03220 (hemF), as in step 6 of module M00868. Alternatively: Coproporphyrinogen III + 2 S-Adenosyl-L-methionine <=> Protoporphyrinogen IX + 2 CO2 + 2 L-Methionine + 2 5'-Deoxyadenosine (R06895, EC 1.3.98.3). Catalysed by oxygen-independent coproporphyrinogen III oxidase: F9288_06650.
Step 9: Protoporphyrinogen IX => Protoporphyrin. Reaction R03222 (F9288_13495), as in step 7 of module M00868. Alternatively: Protoporphyrinogen IX + 3 Acceptor <=> Protoporphyrin + 3 Reduced acceptor (R12605, EC 1.3.99.-). Catalysed by protoporphyrinogen IX oxidase: F9288_05205.
Step 10: Protoporphyrin <=> Heme. Reaction R00310 (F9288_02980), as in step 8 of module M00868.

[Riboflavin biosynthesis, plants and bacteria, GTP => riboflavin/FMN/FAD (module M00125, partly present)]
Step 1: GTP <=> 2,5-Diamino-6-(5-phospho-D-ribosylamino)pyrimidin-4(3H)-one. GTP + 4 H2O <=> Formate + 2,5-Diamino-6-(5-phospho-D-ribosylamino)pyrimidin-4(3H)-one + 2 Orthophosphate (R00425, EC 3.5.4.25). Catalysed by GTP cyclohydrolase II: ribA (F9288_05185); 3,4-dihydroxy 2-butanone 4-phosphate synthase / GTP cyclohydrolase II: ribB (F9288_00715), ribB (F9288_05415), F9288_09750, ribB (F9288_18675).
Step 2: 2,5-Diamino-6-(5-phospho-D-ribosylamino)pyrimidin-4(3H)-one <=> 5-Amino-6-(5'-phosphoribosylamino)uracil. 2,5-Diamino-6-(5-phospho-D-ribosylamino)pyrimidin-4(3H)-one + H2O <=> 5-Amino-6-(5'-phosphoribosylamino)uracil + Ammonia (R03459, EC 3.5.4.26). Catalysed by diaminohydroxyphosphoribosylaminopyrimidine deaminase / 5-amino-6-(5-phosphoribosylamino)uracil reductase: ribD (F9288_05425).
Step 3: 5-Amino-6-(5'-phosphoribosylamino)uracil <=> 5-Amino-6-(5'-phospho-D-ribitylamino)uracil. 5-Amino-6-(5'-phospho-D-ribitylamino)uracil + NADP+ <=> 5-Amino-6-(5'-phosphoribosylamino)uracil + NADPH + H+ (R03458, EC 1.1.1.193). Catalysed by diaminohydroxyphosphoribosylaminopyrimidine deaminase / 5-amino-6-(5-phosphoribosylamino)uracil reductase: ribD.
Step 4: 5-Amino-6-(5'-phospho-D-ribitylamino)uracil <=> 5-Amino-6-(1-D-ribitylamino)uracil. Reaction R07280. No gene is listed for this step.
Step 5: New starting compound: D-Ribulose 5-phosphate <=> L-3,4-Dihydroxybutan-2-one 4-phosphate. D-Ribulose 5-phosphate <=> L-3,4-Dihydroxybutan-2-one 4-phosphate + Formate (R07281, EC 4.1.99.12). Catalysed by 3,4-dihydroxy 2-butanone 4-phosphate synthase / GTP cyclohydrolase II: ribB, F9288_09750.
Step 6: 5-Amino-6-(1-D-ribitylamino)uracil + L-3,4-Dihydroxybutan-2-one 4-phosphate <=> 6,7-Dimethyl-8-(D-ribityl)lumazine. 5-Amino-6-(1-D-ribitylamino)uracil + L-3,4-Dihydroxybutan-2-one 4-phosphate <=> 6,7-Dimethyl-8-(D-ribityl)lumazine + 2 H2O + Orthophosphate (R04457, EC 2.5.1.78). Catalysed by 6,7-dimethyl-8-ribityllumazine synthase: F9288_05410.
Step 7: 6,7-Dimethyl-8-(D-ribityl)lumazine <=> Riboflavin. 2 6,7-Dimethyl-8-(D-ribityl)lumazine <=> Riboflavin + 5-Amino-6-(1-D-ribitylamino)uracil (R00066, EC 2.5.1.9). Catalysed by riboflavin synthase: F9288_05420.
Step 8: Riboflavin <=> FMN. ATP + Riboflavin <=> ADP + FMN (R00549, EC 2.7.1.26). Catalysed by riboflavin kinase / FMN adenylyltransferase: F9288_15105.
Step 9: FMN <=> FAD. ATP + FMN <=> Diphosphate + FAD (R00161, EC 2.7.7.2). Catalysed by riboflavin kinase / FMN adenylyltransferase: F9288_15105.

[C5 isoprenoid biosynthesis, non-mevalonate pathway (module M00096, partly present)]
Step 1: D-Glyceraldehyde 3-phosphate + Pyruvate <=> 1-Deoxy-D-xylulose 5-phosphate. Pyruvate + D-Glyceraldehyde 3-phosphate <=> 1-Deoxy-D-xylulose 5-phosphate + CO2 (R05636, EC 2.2.1.7). Catalysed by 1-deoxy-D-xylulose-5-phosphate synthase: dxs (F9288_08540), dxs (F9288_10720).
Step 2: 1-Deoxy-D-xylulose 5-phosphate <=> 2-C-Methyl-D-erythritol 4-phosphate. 2-C-Methyl-D-erythritol 4-phosphate + NADP+ <=> 1-Deoxy-D-xylulose 5-phosphate + NADPH + H+ (R05688, EC 1.1.1.267). Catalysed by 1-deoxy-D-xylulose-5-phosphate reductoisomerase: F9288_16540.
Step 3: 2-C-Methyl-D-erythritol 4-phosphate <=> 4-(Cytidine 5'-diphospho)-2-C-methyl-D-erythritol. 2-C-Methyl-D-erythritol 4-phosphate + CTP <=> 4-(Cytidine 5'-diphospho)-2-C-methyl-D-erythritol + Diphosphate (R05633, EC 2.7.7.60). Catalysed by 2-C-methyl-D-erythritol 4-phosphate cytidylyltransferase / 2-C-methyl-D-erythritol 2,4-cyclodiphosphate synthase: F9288_14895.
Step 4: 4-(Cytidine 5'-diphospho)-2-C-methyl-D-erythritol <=> 2-Phospho-4-(cytidine 5'-diphospho)-2-C-methyl-D-erythritol. 4-(Cytidine 5'-diphospho)-2-C-methyl-D-erythritol + ATP <=> 2-Phospho-4-(cytidine 5'-diphospho)-2-C-methyl-D-erythritol + ADP (R05634, EC 2.7.1.148). Catalysed by 4-diphosphocytidyl-2-C-methyl-D-erythritol kinase: F9288_14330.
Step 5: 2-Phospho-4-(cytidine 5'-diphospho)-2-C-methyl-D-erythritol <=> 2-C-Methyl-D-erythritol 2,4-cyclodiphosphate. 2-Phospho-4-(cytidine 5'-diphospho)-2-C-methyl-D-erythritol <=> 2-C-Methyl-D-erythritol 2,4-cyclodiphosphate + CMP (R05637, EC 4.6.1.12). Catalysed by 2-C-methyl-D-erythritol 4-phosphate cytidylyltransferase / 2-C-methyl-D-erythritol 2,4-cyclodiphosphate synthase: F9288_14895.
Step 6: 2-C-Methyl-D-erythritol 2,4-cyclodiphosphate <=> 1-Hydroxy-2-methyl-2-butenyl 4-diphosphate. 2-C-Methyl-D-erythritol 2,4-cyclodiphosphate + 2 Reduced ferredoxin <=> 1-Hydroxy-2-methyl-2-butenyl 4-diphosphate + H2O + 2 Oxidized ferredoxin (R08689, EC 1.17.7.1). Catalysed by (E)-4-hydroxy-3-methylbut-2-enyl-diphosphate synthase: ispG (F9288_03350). Alternatively: 1-Hydroxy-2-methyl-2-butenyl 4-diphosphate + H2O + Oxidized flavodoxin <=> 2-C-Methyl-D-erythritol 2,4-cyclodiphosphate + Reduced flavodoxin (R10859, EC 1.17.7.3). Catalysed by (E)-4-hydroxy-3-methylbut-2-enyl-diphosphate synthase: ispG.
Step 7: 1-Hydroxy-2-methyl-2-butenyl 4-diphosphate <=> Isopentenyl diphosphate. 1-Hydroxy-2-methyl-2-butenyl 4-diphosphate + 2 Reduced ferredoxin + 2 H+ <=> Isopentenyl diphosphate + 2 Oxidized ferredoxin + H2O (R05884, EC 1.17.7.4). Catalysed by 4-hydroxy-3-methylbut-2-en-1-yl diphosphate reductase: ispH (F9288_08525), ispH (F9288_17735).
Step 8: Isopentenyl diphosphate <=> Dimethylallyl diphosphate. Reaction R01123. No gene is listed for this step.

[Lysine biosynthesis, DAP aminotransferase pathway, aspartate => lysine (module M00527, partly present)]
Step 1: L-Aspartate <=> 4-Phospho-L-aspartate. Reaction R00480 (F9288_03880), as in step 1 of module M00018.
Step 2: 4-Phospho-L-aspartate <=> L-Aspartate 4-semialdehyde. Reaction R02291 (F9288_15705), as in step 2 of module M00018.
Step 3: L-Aspartate 4-semialdehyde <=> (2S,4S)-4-Hydroxy-2,3,4,5-tetrahydrodipicolinate. L-Aspartate 4-semialdehyde + Pyruvate <=> (2S,4S)-4-Hydroxy-2,3,4,5-tetrahydrodipicolinate + H2O (R10147, EC 4.3.3.7). Catalysed by 4-hydroxy-tetrahydrodipicolinate synthase: F9288_10005, F9288_15330.
Step 4: (2S,4S)-4-Hydroxy-2,3,4,5-tetrahydrodipicolinate <=> 2,3,4,5-Tetrahydrodipicolinate. 2,3,4,5-Tetrahydrodipicolinate + NAD+ + H2O <=> (2S,4S)-4-Hydroxy-2,3,4,5-tetrahydrodipicolinate + NADH + H+ (R04198, EC 1.17.1.8). Catalysed by 4-hydroxy-tetrahydrodipicolinate reductase: F9288_19270. Alternatively: 2,3,4,5-Tetrahydrodipicolinate + NADP+ + H2O <=> (2S,4S)-4-Hydroxy-2,3,4,5-tetrahydrodipicolinate + NADPH + H+ (R04199, EC 1.17.1.8). Catalysed by 4-hydroxy-tetrahydrodipicolinate reductase: F9288_19270.
Step 5: 2,3,4,5-Tetrahydrodipicolinate <=> LL-2,6-Diaminoheptanedioate. Reaction R07613. No gene is listed for this step.
Step 6: LL-2,6-Diaminoheptanedioate <=> meso-2,6-Diaminoheptanedioate (R02735, EC 5.1.1.7). Catalysed by diaminopimelate epimerase: dapF (F9288_03150).
Step 7: meso-2,6-Diaminoheptanedioate <=> L-Lysine. meso-2,6-Diaminoheptanedioate <=> L-Lysine + CO2 (R00451, EC 4.1.1.20). Catalysed by diaminopimelate decarboxylase: lysA (F9288_05540), F9288_10490.

[Ubiquinone biosynthesis, prokaryotes, chorismate (+ polyprenyl-PP) => ubiquinol (module M00117, partly present)]
Step 1: Chorismate <=> 4-Hydroxybenzoate. Reaction R01302. No gene is listed for this step.
Step 2: 4-Hydroxybenzoate + all-trans-Polyprenyl diphosphate <=> 4-Hydroxy-3-polyprenylbenzoate. all-trans-Polyprenyl diphosphate + 4-Hydroxybenzoate <=> 4-Hydroxy-3-polyprenylbenzoate + Diphosphate (R05000, EC 2.5.1.39). Catalysed by 4-hydroxybenzoate polyprenyltransferase: F9288_19765.
Step 3: 4-Hydroxy-3-polyprenylbenzoate <=> 2-Polyprenylphenol. 2-Polyprenylphenol + CO2 <=> 4-Hydroxy-3-polyprenylbenzoate (R04985, EC 4.1.1.98). Catalysed by flavin prenyltransferase: F9288_13535.
Step 4: 2-Polyprenylphenol <=> 2-Polyprenyl-6-hydroxyphenol. Reaction R08768. No gene is listed for this step.
Step 5: 2-Polyprenyl-6-hydroxyphenol <=> 2-Polyprenyl-6-methoxyphenol. 2-Polyprenyl-6-hydroxyphenol + S-Adenosyl-L-methionine <=> 2-Polyprenyl-6-methoxyphenol + S-Adenosyl-L-homocysteine (R08769, EC 2.1.1.222). Catalysed by 2-polyprenyl-6-hydroxyphenyl methylase / 3-demethylubiquinone-9 3-methyltransferase: ubiG (F9288_03885).
Step 6: 2-Polyprenyl-6-methoxyphenol <=> 2-Methoxy-6-all-trans-polyprenyl-1,4-benzoquinol. 2-Polyprenyl-6-methoxyphenol + Oxygen <=> 2-Methoxy-6-all-trans-polyprenyl-1,4-benzoquinol + H2O (R12658, EC 1.14.13.-). Catalysed by 2-octaprenyl-6-methoxyphenol hydroxylase: F9288_05090.
